One subsystem of Phenylobacterium-zucineum (paromita98/RECONSTRUCTION-OF-GENOME-SCALE-METABOLIC-MODEL), a genome-scale metabolic model of Phenylobacterium zucineum: 21 reactions and 2 genes.

1. ATP:acetate phosphotransferase, EC 2.7.2.1
   ATP + Acetate <=> ADP + Acetylphosphate  (cytosol)
   Genes: NC_011143_1_244993_243869 or NC_011143_1_86278_85400

2. acetyl-CoA:phosphate acetyltransferase, EC 2.3.1.8
   Phosphate + Acetyl-CoA <=> CoA + Acetylphosphate  (cytosol)

3. Ethanol:NAD+ oxidoreductase, EC 1.1.1.1
   NAD + Ethanol <=> H+ + NADH + Acetaldehyde  (cytosol)

4. acetaldehyde:NAD+ oxidoreductase (CoA-acetylating), EC 1.2.1.10
   NAD + CoA + Acetaldehyde <=> H+ + NADH + Acetyl-CoA  (cytosol)

5. Glycerol:NAD+ oxidoreductase, EC 1.1.1.1
   NAD + Glycerol <=> H+ + NADH + D-Glyceraldehyde  (cytosol)

6. butanal:NAD+ oxidoreductase (CoA-acylating), EC 1.2.1.10
   NAD + CoA + Butanal <=> H+ + NADH + Butyryl-CoA  (cytosol)

7. Retinol:NAD+ oxidoreductase, EC 1.1.1.1
   NAD + Retinol <=> H+ + NADH + Retinal  (cytosol)

8. Propane-1,3-diol:NAD+ 1-oxidoreductase, EC 1.1.1.1
   H+ + NADH + Propanal <=> NAD + Optal  (cytosol)

9. Phenylethylalcohol:NAD+ oxidoreductase, EC 1.1.1.1
   NAD + 2-phenylethanol <=> H+ + NADH + alpha-Tolualdehyde  (cytosol)

10. 4-Hydroxyphenylethanol:NAD+ oxidoreductase, EC 1.1.1.1
   NAD + Tyrosol <=> H+ + NADH + 4-Hydroxyphenylacetaldehyde  (cytosol)

11. rxn03282, EC 1.1.1.1
   NAD + 5beta-Cholestane-3alpha,7alpha,26-triol <=> H+ + NADH + 3alpha,7alpha-Dihydroxy-5beta-cholestan-26-al  (cytosol)

12. 3,4-Dihydroxyphenylethyleneglycol:NAD+ oxidoreductase, EC 1.1.1.1
   NAD + 3,4-Dihydroxyphenylethyleneglycol <=> H+ + NADH + 3,4-Dihydroxymandelaldehyde  (cytosol)

13. 3-Methylbutanol:NAD(P) oxidoreductase, EC 1.1.1.1
   NAD + Isoamyl alcohol <=> H+ + NADH + 3-Methylbutanal  (cytosol)

14. 1-hydroxymethylnaphthalene:NAD+ oxidoreductase, EC 1.1.1.1
   NAD + 1-Naphthalenemethanol <=> H+ + NADH + 1-Naphthaldehyde  (cytosol)

15. (2-naphthyl)methanol:NAD+ oxidoreductase, EC 1.1.1.1
   NAD + (2-Naphthyl)methanol <=> H+ + NADH + 2-Naphthaldehyde  (cytosol)

16. Trichloroethanol:NAD+ oxidoreductase, EC 1.1.1.1
   H+ + NADH + Chloral hydrate => H2O + NAD + Trichloroethanol  (cytosol)

17. alcophosphamide:NAD+ oxidoreductase, EC 1.1.1.1
   H+ + NADH + Aldophosphamide <=> NAD + Alcophosphamide  (cytosol)

18. 2-phenyl-1,3-propanediol monocarbamate:NAD+ oxidoreductase, EC 1.1.1.1
   NAD + 2-Phenyl-1,3-propanediol monocarbamate <=> H+ + NADH + 3-Carbamoyl-2-phenylpropionaldehyde  (cytosol)

19. 4-hydroxy-5-phenyltetrahydro-1,3-oxazin-2-one:NAD+ oxidoreductase, EC 1.1.1.1
   NAD + 4-Hydroxy-5-phenyltetrahydro-1,3-oxazin-2-one <=> H+ + NADH + 5-Phenyl-1,3-oxazinane-2,4-dione  (cytosol)

20. trans-3-Chloro-2-propene-1-ol:NAD+ oxidoreductase, EC 1.1.1.1
   NAD + trans-3-Chloro-2-propene-1-ol <=> H+ + NADH + 3-Chloroallyl aldehyde  (cytosol)

21. cis-3-Chloro-2-propene-1-ol:NAD+ oxidoreductase, EC 1.1.1.1
   NAD + cis-3-Chloro-2-propene-1-ol <=> H+ + NADH + cis-3-Chloroallyl aldehyde  (cytosol)

Subsystem: ethanolamine utilization